Reactions with no subsystem in Pelodictyon phaeoclathratiforme BU-1 (part 1 of 2)
Subsystem of KBase model GCF_000020645.1, a genome-scale metabolic model of Pelodictyon phaeoclathratiforme BU-1. It holds 195 reactions and 153 genes.

reaction | equation | compartment | EC | gene rule | PMID
rxn05250_c0: FACOAL160(ISO) | ATP + CoA + fa6 -> PPi + AMP + fa6coa | cytosol | 6.2.1.3 | PPHA_RS13950 and PPHA_RS07370 | -
rxn10219_c0: isohexadecanoyl-1-acylglycerol-3-phosphate O-acyltransferase | fa6coa + 1-isohexadecanoyl-sn-glycerol 3-phosphate -> CoA + H+ + 1,2-diisohexadecanoyl-sn-glycerol 3-phosphate | cytosol | 2.3.1.51 | PPHA_RS13355 | -
rxn10225_c0: isohexadecanoyl-phosphatidate cytidylyltransferase | CTP + 1,2-diisohexadecanoyl-sn-glycerol 3-phosphate <-> PPi + H+ + CDP-1,2-diisohexadecanoylglycerol | cytosol | 2.7.7.41 | PPHA_RS02510 and PPHA_RS01955 | -
rxn10231_c0: isohexadecanoyl-CDPdiacylglycerol-serine O-phosphatidyltransferase | L-Serine + CDP-1,2-diisohexadecanoylglycerol -> CMP + 2 H+ + Diisohexadecanoylphosphatidylserine | cytosol | 2.7.8.8 | PPHA_RS08055 | -
rxn10237_c0: isohexadecanoyl-phosphatidylserine decarboxylase | 2 H+ + Diisohexadecanoylphosphatidylserine <-> CO2 + Diisohexadecanoylphosphatidylethanolamine | cytosol | 4.1.1.65 | PPHA_RS03465 | -
rxn10264_c0: isohexadecanoyl-CDPdiacylglycerol:sn-glycerol-3-phosphate 3-phosphatidyltransferase | Glycerol-3-phosphate + CDP-1,2-diisohexadecanoylglycerol <-> CMP + Diisohexadecanoylphosphatidylglycerophosphate | cytosol | 2.7.8.5 | PPHA_RS03260 and PPHA_RS11005 | -
rxn10270_c0: isohexadecanoyl-Phosphatidylglycerophosphate phosphohydrolase | H2O + Diisohexadecanoylphosphatidylglycerophosphate -> Phosphate + H+ + Diisohexadecanoylphosphatidylglycerol | cytosol | 3.1.3.27 | PPHA_RS11000 | -
rxn10210_c0: isohexadecanoyl-glycerol-3-phosphate O-acyltransferase | Glycerol-3-phosphate + fa6coa -> CoA + 1-isohexadecanoyl-sn-glycerol 3-phosphate | cytosol | 2.3.1.15 | PPHA_RS13870 and PPHA_RS01030 | -
rxn05456_c0: 14-methyl-pentadecanoyl-ACP:[acyl-carrier-protein] transferase | CoA + 2 H+ + 14-methyl-pentadecanoyl-ACP <-> fa6coa + ACP | cytosol | 2.3.1.0 | PPHA_RS01020 | -
rxn05457_c0: [Acyl-carrier-protein] acetyltransferase | CoA + Myristoyl-ACP <-> Myristoyl-CoA + ACP | cytosol | - | PPHA_RS01020 | -
rxn10203_c0: myristoyl-glycerol-3-phosphate O-acyltransferase | Glycerol-3-phosphate + Myristoyl-CoA -> CoA + 1-tetradecanoyl-sn-glycerol 3-phosphate | cytosol | 2.3.1.15 | PPHA_RS13870 and PPHA_RS01030 | -
rxn10212_c0: myristoyl-1-acylglycerol-3-phosphate O-acyltransferase | H+ + Myristoyl-CoA + 1-tetradecanoyl-sn-glycerol 3-phosphate -> CoA + 1,2-ditetradecanoyl-sn-glycerol 3-phosphate | cytosol | 2.3.1.51 | PPHA_RS13355 | -
rxn05459_c0: stearyl-ACP:[acyl-carrier-protein] transferase | CoA + H+ + Octodecanoyl-ACP <-> strcoa + ACP | cytosol | 2.3.1.3 | PPHA_RS01020 | -
rxn10213_c0: stearoyl-1-acylglycerol-3-phosphate O-acyltransferase | H+ + strcoa + 1-octadecanoyl-sn-glycerol 3-phosphate -> CoA + 1,2-dioctadecanoyl-sn-glycerol 3-phosphate | cytosol | 2.3.1.51 | PPHA_RS13355 | -
rxn05453_c0: 13-methyl-tetra-decanoyl-ACP:[acyl-carrier-protein] transferase | CoA + 2 H+ + 13-methyl-tetra-decanoyl-ACP <-> fa3coa + ACP | cytosol | 2.3.1.0 | PPHA_RS01020 | -
rxn10208_c0: isopentadecanoyl-glycerol-3-phosphate O-acyltransferase | Glycerol-3-phosphate + fa3coa -> CoA + 1-isopentadecanoyl-sn-glycerol 3-phosphate | cytosol | 2.3.1.15 | PPHA_RS13870 and PPHA_RS01030 | -
rxn10217_c0: isopentadecanoyl-1-acylglycerol-3-phosphate O-acyltransferase | fa3coa + 1-isopentadecanoyl-sn-glycerol 3-phosphate -> CoA + H+ + 1,2-diisopentadecanoyl-sn-glycerol 3-phosphate | cytosol | 2.3.1.51 | PPHA_RS13355 | -
rxn10223_c0: isopentadecanoyl-phosphatidate cytidylyltransferase | CTP + 1,2-diisopentadecanoyl-sn-glycerol 3-phosphate <-> PPi + H+ + CDP-1,2-diisopentadecanoylglycerol | cytosol | 2.7.7.41 | PPHA_RS02510 and PPHA_RS01955 | -
rxn10262_c0: isopentadecanoyl-CDPdiacylglycerol:sn-glycerol-3-phosphate 3-phosphatidyltransferase | Glycerol-3-phosphate + CDP-1,2-diisopentadecanoylglycerol <-> CMP + Diisopentadecanoylphosphatidylglycerophosphate | cytosol | 2.7.8.5 | PPHA_RS03260 and PPHA_RS11005 | -
rxn10268_c0: isopentadecanoyl-Phosphatidylglycerophosphate phosphohydrolase | H2O + Diisopentadecanoylphosphatidylglycerophosphate -> Phosphate + H+ + Diisopentadecanoylphosphatidylglycerol | cytosol | 3.1.3.27 | PPHA_RS11000 | -
rxn10229_c0: isopentadecanoyl-CDPdiacylglycerol-serine O-phosphatidyltransferase | L-Serine + CDP-1,2-diisopentadecanoylglycerol -> CMP + 2 H+ + Diisopentadecanoylphosphatidylserine | cytosol | 2.7.8.8 | PPHA_RS08055 | -
rxn10235_c0: isopentadecanoyl-phosphatidylserine decarboxylase | 2 H+ + Diisopentadecanoylphosphatidylserine <-> CO2 + Diisopentadecanoylphosphatidylethanolamine | cytosol | 4.1.1.65 | PPHA_RS03465 | -
rxn05358_c0: 2-methylbutanoyl-CoA:[acyl-carrier-protein] transferase | 2-Methylbutyryl-CoA + ACP <-> CoA + H+ + 2-methylbutyryl-ACP | cytosol | 2.3.1.0 | PPHA_RS01020 | -
rxn05359_c0: 4-methyl-3-oxo-hexanoyl-ACP:malonyl-[acyl-carrier-protein] C-acyltransferase (decarboxylating) | Malonyl-acyl-carrierprotein- + 2-methylbutyryl-ACP -> CO2 + ACP + 4-methyl-3-oxo-hexanoyl-ACP | cytosol | 2.3.1.0 | PPHA_RS01025 and PPHA_RS01005 | -
rxn05408_c0: 2-methylpropionyl-CoA:[acyl-carrier-protein] transferase | Isobutyryl-CoA + ACP <-> CoA + H+ + isobutyryl-ACP | cytosol | 2.3.1.0 | PPHA_RS01020 | -
rxn05409_c0: 2-methylpropionyl-ACP:malonyl-[acyl-carrier-protein] C-acyltransferase (decarboxylating) | Malonyl-acyl-carrierprotein- + isobutyryl-ACP -> CO2 + ACP + 4-methyl-3-oxo-pentanoyl-ACP | cytosol | 2.3.1.0 | PPHA_RS01025 and PPHA_RS01005 | -
rxn05452_c0: 14-methyl-hexa-decanoyl-ACP:[acyl-carrier-protein] transferase | CoA + 2 H+ + 14-methyl-hexa-decanoyl-ACP <-> fa12coa + ACP | cytosol | 2.3.1.0 | PPHA_RS01020 | -
rxn10215_c0: anteisoheptadecanoyl-1-acylglycerol-3-phosphate O-acyltransferase | fa12coa + 1-anteisoheptadecanoyl-sn-glycerol 3-phosphate -> CoA + H+ + 1,2-dianteisoheptadecanoyl-sn-glycerol 3-phosphate | cytosol | 2.3.1.51 | PPHA_RS13355 | -
rxn10221_c0: anteisoheptadecanoyl-phosphatidate cytidylyltransferase | CTP + 1,2-dianteisoheptadecanoyl-sn-glycerol 3-phosphate <-> PPi + H+ + CDP-1,2-dianteisoheptadecanoylglycerol | cytosol | 2.7.7.41 | PPHA_RS02510 and PPHA_RS01955 | -
rxn10227_c0: anteisoheptadecanoyl-CDPdiacylglycerol-serine O-phosphatidyltransferase | L-Serine + CDP-1,2-dianteisoheptadecanoylglycerol -> CMP + 2 H+ + Dianteisoheptadecanoylphosphatidylserine | cytosol | 2.7.8.8 | PPHA_RS08055 | -
rxn10233_c0: anteisoheptadecanoyl-phosphatidylserine decarboxylase | 2 H+ + Dianteisoheptadecanoylphosphatidylserine <-> CO2 + Dianteisoheptadecanoylphosphatidylethanolamine | cytosol | 4.1.1.65 | PPHA_RS03465 | -
bio1_biomass: GramNegativeBiomass auto biomass | 35.5403 H2O + 40.1102 ATP + 0.00309647 NAD + 0.00309647 NADP + 0.00309647 CoA + 0.00309647 FAD + 0.00309647 Pyridoxal phosphate + 0.00309647 S-Adenosyl-L-methionine + 0.219088 L-Glutamate + 0.00309647 Heme + 0.00309647 Mn2+ + 0.50987 Glycine + 0.00309647 Zn2+ + 0.427934 L-Alanine + 0.135407 GTP + 0.285438 L-Lysine + 0.200831 L-Aspartate + 0.00309647 GSH + 0.00309647 Sulfate + 0.246697 L-Arginine + 0.0841036 CTP + 0.219088 L-Glutamine + 0.179456 L-Serine + 0.00309647 TPP + 0.00309647 Cu2+ + 0.127801 L-Methionine + 0.0908319 UTP + 0.00309647 Ca2+ + 0.0472019 L-Tryptophan + 0.154519 L-Phenylalanine + 0.120677 L-Tyrosine + 0.0761465 L-Cysteine + 0.00309647 Tetrahydrofolate + 0.00309647 Cl- + 0.375389 L-Leucine + 0.0166298 dATP + 0.00309647 Putrescine + 0.0792636 L-Histidine + 0.184355 L-Proline + 0.200831 L-Asparagine + 0.00309647 Co2+ + 0.352233 L-Valine + 0.211073 L-Threonine + 0.00309647 Calomide + 0.00309647 10-Formyltetrahydrofolate + 0.00309647 K+ + 0.00309647 Riboflavin + 0.0154122 dGTP + 0.00309647 Mg + 0.00309647 Spermidine + 0.241799 L-Isoleucine + 0.00309647 5-Methyltetrahydrofolate + 0.0154122 dCTP + 0.0166298 TTP + 0.00309647 Siroheme + 0.0250106 Bactoprenyl diphosphate + 0.00309647 Fe2+ + 0.00309647 fe3 + 0.00309647 ACP + 0.00309647 2-Demethylmenaquinone 8 + 0.0250106 core oligosaccharide lipid A + 0.00309647 Menaquinone 8 + 0.010648 phosphatidylethanolamine dioctadecanoyl + 0.010648 Phosphatidylglycerol dioctadecanoyl + 0.00309647 Ubiquinone-8 + 0.0250106 Peptidoglycan polymer (n subunits) + 0.010648 Diisoheptadecanoylphosphatidylethanolamine + 0.010648 Dianteisoheptadecanoylphosphatidylethanolamine + 0.010648 Diisoheptadecanoylphosphatidylglycerol + 0.010648 Dianteisoheptadecanoylphosphatidylglycerol + 0.010648 Stearoylcardiolipin (B. subtilis) + 0.010648 Isoheptadecanoylcardiolipin (B. subtilis) + 0.010648 Anteisoheptadecanoylcardiolipin (B. subtilis) + Protein biosynthesis + DNA replication + RNA transcription -> 40 ADP + 39.9969 Phosphate + 0.484602 PPi + 40 H+ + 0.00309647 Dimethylbenzimidazole + 0.00309647 Cobinamide + Biomass + 0.00309647 apo-ACP + 0.0250106 Peptidoglycan polymer (n-1 subunits) | cytosol | - | - | -
rxn10199_c0: Peptidoglycan subunit synthesis | Undecaprenyl-diphospho-N-acetylmuramoyl--N-acetylglucosamine-L-ala-D-glu-meso-2-6-diaminopimeloyl-D-ala-D-ala + Peptidoglycan polymer (n-1 subunits) <-> Bactoprenyl diphosphate + Peptidoglycan polymer (n subunits) | cytosol | - | PPHA_RS13015 | -
rxn10260_c0: anteisoheptadecanoyl-CDPdiacylglycerol:sn-glycerol-3-phosphate 3-phosphatidyltransferase | Glycerol-3-phosphate + CDP-1,2-dianteisoheptadecanoylglycerol <-> CMP + Dianteisoheptadecanoylphosphatidylglycerophosphate | cytosol | 2.7.8.5 | PPHA_RS03260 and PPHA_RS11005 | -
rxn10266_c0: anteisoheptadecanoyl-Phosphatidylglycerophosphate phosphohydrolase | H2O + Dianteisoheptadecanoylphosphatidylglycerophosphate -> Phosphate + H+ + Dianteisoheptadecanoylphosphatidylglycerol | cytosol | 3.1.3.27 | PPHA_RS11000 | -
rxn10338_c0: anteisoheptadecanoyl-cardiolipin synthase | 2 Dianteisoheptadecanoylphosphatidylglycerol -> Glycerol + Anteisoheptadecanoylcardiolipin (B. subtilis) | cytosol | - | - | -
rxn10206_c0: anteisoheptadecanoyl-glycerol-3-phosphate O-acyltransferase | Glycerol-3-phosphate + fa12coa -> CoA + 1-anteisoheptadecanoyl-sn-glycerol 3-phosphate | cytosol | 2.3.1.15 | PPHA_RS13870 and PPHA_RS01030 | -
rxn05451_c0: 12-methyl-tetra-decanoyl-ACP:[acyl-carrier-protein] transferase | CoA + 2 H+ + 12-methyl-tetra-decanoyl-ACP <-> fa4coa + ACP | cytosol | 2.3.1.0 | PPHA_RS01020 | -
rxn10209_c0: anteisopentadecanoyl-glycerol-3-phosphate O-acyltransferase | Glycerol-3-phosphate + fa4coa -> CoA + 1-anteisopentadecanoyl-sn-glycerol 3-phosphate | cytosol | 2.3.1.15 | PPHA_RS13870 and PPHA_RS01030 | -
rxn10218_c0: anteisopentadecanoyl-1-acylglycerol-3-phosphate O-acyltransferase | fa4coa + 1-anteisopentadecanoyl-sn-glycerol 3-phosphate -> CoA + H+ + 1,2-dianteisopentadecanoyl-sn-glycerol 3-phosphate | cytosol | 2.3.1.51 | PPHA_RS13355 | -
rxn10224_c0: anteisopentadecanoyl-phosphatidate cytidylyltransferase | CTP + 1,2-dianteisopentadecanoyl-sn-glycerol 3-phosphate <-> PPi + H+ + CDP-1,2-dianteisopentadecanoylglycerol | cytosol | 2.7.7.41 | PPHA_RS02510 and PPHA_RS01955 | -
rxn10230_c0: anteisopentadecanoyl-CDPdiacylglycerol-serine O-phosphatidyltransferase | L-Serine + CDP-1,2-dianteisopentadecanoylglycerol -> CMP + 2 H+ + Dianteisopentadecanoylphosphatidylserine | cytosol | 2.7.8.8 | PPHA_RS08055 | -
rxn10236_c0: anteisopentadecanoyl-phosphatidylserine decarboxylase | 2 H+ + Dianteisopentadecanoylphosphatidylserine <-> CO2 + Dianteisopentadecanoylphosphatidylethanolamine | cytosol | 4.1.1.65 | PPHA_RS03465 | -
rxn10263_c0: anteisopentadecanoyl-CDPdiacylglycerol:sn-glycerol-3-phosphate 3-phosphatidyltransferase | Glycerol-3-phosphate + CDP-1,2-dianteisopentadecanoylglycerol <-> CMP + Dianteisopentadecanoylphosphatidylglycerophosphate | cytosol | 2.7.8.5 | PPHA_RS03260 and PPHA_RS11005 | -
rxn10269_c0: anteisopentadecanoyl-Phosphatidylglycerophosphate phosphohydrolase | H2O + Dianteisopentadecanoylphosphatidylglycerophosphate -> Phosphate + H+ + Dianteisopentadecanoylphosphatidylglycerol | cytosol | 3.1.3.27 | PPHA_RS11000 | -
rxn05455_c0: 12-methyl-tridecanoyl-ACP:[acyl-carrier-protein] transferase | CoA + 2 H+ + 12-methyl-tridecanoyl-ACP <-> fa1coa + ACP | cytosol | 2.3.1.0 | PPHA_RS01020 | -
rxn10216_c0: isotetradecanoyl-1-acylglycerol-3-phosphate O-acyltransferase | fa1coa + 1-isotetradecanoyl-sn-glycerol 3-phosphate -> CoA + H+ + 1,2-diisotetradecanoyl-sn-glycerol 3-phosphate | cytosol | 2.3.1.51 | PPHA_RS13355 | -
rxn10222_c0: isotetradecanoyl-phosphatidate cytidylyltransferase | CTP + 1,2-diisotetradecanoyl-sn-glycerol 3-phosphate <-> PPi + H+ + CDP-1,2-diisotetradecanoylglycerol | cytosol | 2.7.7.41 | PPHA_RS02510 and PPHA_RS01955 | -
rxn10228_c0: isotetradecanoyl-CDPdiacylglycerol-serine O-phosphatidyltransferase | L-Serine + CDP-1,2-diisotetradecanoylglycerol -> CMP + 2 H+ + Diisotetradecanoylphosphatidylserine | cytosol | 2.7.8.8 | PPHA_RS08055 | -
rxn10234_c0: isotetradecanoyl-phosphatidylserine decarboxylase | 2 H+ + Diisotetradecanoylphosphatidylserine <-> CO2 + Diisotetradecanoylphosphatidylethanolamine | cytosol | 4.1.1.65 | PPHA_RS03465 | -
rxn10261_c0: isotetradecanoyl-CDPdiacylglycerol:sn-glycerol-3-phosphate 3-phosphatidyltransferase | Glycerol-3-phosphate + CDP-1,2-diisotetradecanoylglycerol <-> CMP + Diisotetradecanoylphosphatidylglycerophosphate | cytosol | 2.7.8.5 | PPHA_RS03260 and PPHA_RS11005 | -
rxn10267_c0: isotetradecanoyl-Phosphatidylglycerophosphate phosphohydrolase | H2O + Diisotetradecanoylphosphatidylglycerophosphate -> Phosphate + H+ + Diisotetradecanoylphosphatidylglycerol | cytosol | 3.1.3.27 | PPHA_RS11000 | -
rxn10207_c0: isotetradecanoyl-glycerol-3-phosphate O-acyltransferase | Glycerol-3-phosphate + fa1coa -> CoA + 1-isotetradecanoyl-sn-glycerol 3-phosphate | cytosol | 2.3.1.15 | PPHA_RS13870 and PPHA_RS01030 | -
rxn05454_c0: 15-methyl-hexa-decanoyl-ACP:[acyl-carrier-protein] transferase | CoA + 2 H+ + 15-methyl-hexa-decanoyl-ACP <-> fa11coa + ACP | cytosol | 2.3.1.0 | PPHA_RS01020 | -
rxn10205_c0: isoheptadecanoyl-glycerol-3-phosphate O-acyltransferase | Glycerol-3-phosphate + fa11coa -> CoA + 1-isoheptadecanoyl-sn-glycerol 3-phosphate | cytosol | 2.3.1.15 | PPHA_RS13870 and PPHA_RS01030 | -
rxn10214_c0: isoheptadecanoyl-1-acylglycerol-3-phosphate O-acyltransferase | fa11coa + 1-isoheptadecanoyl-sn-glycerol 3-phosphate -> CoA + H+ + 1,2-diisoheptadecanoyl-sn-glycerol 3-phosphate | cytosol | 2.3.1.51 | PPHA_RS13355 | -
rxn10220_c0: isoheptadecanoyl-phosphatidate cytidylyltransferase | CTP + 1,2-diisoheptadecanoyl-sn-glycerol 3-phosphate <-> PPi + H+ + CDP-1,2-diisoheptadecanoylglycerol | cytosol | 2.7.7.41 | PPHA_RS02510 and PPHA_RS01955 | -
rxn10226_c0: isoheptadecanoyl-CDPdiacylglycerol-serine O-phosphatidyltransferase | L-Serine + CDP-1,2-diisoheptadecanoylglycerol -> CMP + 2 H+ + Diisoheptadecanoylphosphatidylserine | cytosol | 2.7.8.8 | PPHA_RS08055 | -
rxn10232_c0: isoheptadecanoyl-phosphatidylserine decarboxylase | 2 H+ + Diisoheptadecanoylphosphatidylserine <-> CO2 + Diisoheptadecanoylphosphatidylethanolamine | cytosol | 4.1.1.65 | PPHA_RS03465 | -
rxn10259_c0: isoheptadecanoyl-CDPdiacylglycerol:sn-glycerol-3-phosphate 3-phosphatidyltransferase | Glycerol-3-phosphate + CDP-1,2-diisoheptadecanoylglycerol <-> CMP + Diisoheptadecanoylphosphatidylglycerophosphate | cytosol | 2.7.8.5 | PPHA_RS03260 and PPHA_RS11005 | -
rxn10265_c0: isoheptadecanoyl-Phosphatidylglycerophosphate phosphohydrolase | H2O + Diisoheptadecanoylphosphatidylglycerophosphate -> Phosphate + H+ + Diisoheptadecanoylphosphatidylglycerol | cytosol | 3.1.3.27 | PPHA_RS11000 | -
rxn10337_c0: isoheptadecanoyl-cardiolipin synthase | 2 Diisoheptadecanoylphosphatidylglycerol -> Glycerol + Isoheptadecanoylcardiolipin (B. subtilis) | cytosol | - | - | -
rxn05383_c0: 3-methylbutanoyl-CoA:[acyl-carrier-protein] transferase | Isovaleryl-CoA + ACP <-> CoA + H+ + isovaleryl-ACP | cytosol | 2.3.1.0 | PPHA_RS01020 | -
rxn05384_c0: 3-methylbutanoyl-ACP:malonyl-[acyl-carrier-protein] C-acyltransferase (decarboxylating) | Malonyl-acyl-carrierprotein- + isovaleryl-ACP -> CO2 + ACP + 5-methyl-3-oxo-hexanoyl-ACP | cytosol | 2.3.1.0 | PPHA_RS01005 and PPHA_RS01025 | -
rxn05385_c0: 5-methyl-3-oxo-hexanoyl-ACP:NADP+ oxidoreductase | NADPH + H+ + 5-methyl-3-oxo-hexanoyl-ACP <-> NADP + 5-methyl-3-hydroxy-hexanoyl-ACP | cytosol | 1.1.1.0 | PPHA_RS02865 and PPHA_RS01015 | -
rxn05386_c0: 5-methyl-3-hydroxy-hexanoyl-ACP hydro-lyase | 5-methyl-3-hydroxy-hexanoyl-ACP -> H2O + 5-methyl-trans-hex-2-enoyl-ACP | cytosol | 4.2.1.0 | - | -
rxn05439_c0: 5-methyl-trans-hex-2-enoyl-ACP:NAD+ oxidoreductase (A-specific) | NADH + H+ + 5-methyl-trans-hex-2-enoyl-ACP -> NAD + 5-methyl-hexanoyl-ACP | cytosol | 1.3.1.0 | PPHA_RS10955 | -
rxn05388_c0: 5-methyl-hexanoyl-ACP:malonyl-[acyl-carrier-protein] C-acyltransferase (decarboxylating) | Malonyl-acyl-carrierprotein- + 5-methyl-hexanoyl-ACP -> CO2 + ACP + 7-methyl-3-oxo-octanoyl-ACP | cytosol | 2.3.1.0 | PPHA_RS01005 and PPHA_RS01025 | -
rxn05389_c0: 7-methyl-3-oxo-octanoyl-ACP:NADP+ oxidoreductase | NADPH + H+ + 7-methyl-3-oxo-octanoyl-ACP <-> NADP + 7-methyl-3-hydroxy-octanoyl-ACP | cytosol | 1.1.1.0 | PPHA_RS01015 and PPHA_RS02865 | -
rxn05390_c0: 7-methyl-3-hydroxy-octanoyl-ACP hydro-lyase | 7-methyl-3-hydroxy-octanoyl-ACP -> H2O + 7-methyl-trans-oct-2-enoyl-ACP | cytosol | 4.2.1.0 | - | -
rxn05440_c0: 7-methyl-trans-oct-2-enoyl-ACP:NAD+ oxidoreductase (A-specific) | NADH + H+ + 7-methyl-trans-oct-2-enoyl-ACP -> NAD + 7-methyl-octanoyl-ACP | cytosol | 1.3.1.0 | PPHA_RS10955 | -
rxn05392_c0: 7-methyl-octanoyl-ACP:malonyl-[acyl-carrier-protein] C-acyltransferase (decarboxylating) | Malonyl-acyl-carrierprotein- + 7-methyl-octanoyl-ACP -> CO2 + ACP + 9-methyl-3-oxo-decanoyl-ACP | cytosol | 2.3.1.0 | PPHA_RS01025 and PPHA_RS01005 | -
rxn05393_c0: 9-methyl-3-oxo-decanoyl-ACP:NADP+ oxidoreductase | NADPH + H+ + 9-methyl-3-oxo-decanoyl-ACP <-> NADP + 9-methyl-3-hydroxy-decanoyl-ACP | cytosol | 1.1.1.0 | PPHA_RS01015 and PPHA_RS02865 | -
rxn05394_c0: 9-methyl-3-hydroxy-decanoyl-ACP hydro-lyase | 9-methyl-3-hydroxy-decanoyl-ACP -> H2O + 9-methyl-trans-dec-2-enoyl-ACP | cytosol | 4.2.1.0 | - | -
rxn05441_c0: 9-methyl-trans-dec-2-enoyl-ACP:NAD+ oxidoreductase (A-specific) | NADH + H+ + 9-methyl-trans-dec-2-enoyl-ACP -> NAD + 9-methyl-decanoyl-ACP | cytosol | 1.3.1.0 | PPHA_RS10955 | -
rxn05396_c0: 9-methyl-decanoyl-ACP:malonyl-[acyl-carrier-protein] C-acyltransferase (decarboxylating) | Malonyl-acyl-carrierprotein- + 9-methyl-decanoyl-ACP -> CO2 + ACP + 11-methyl-3-oxo-dodecanoyl-ACP | cytosol | 2.3.1.0 | PPHA_RS01025 and PPHA_RS01005 | -
rxn05397_c0: 11-methyl-3-oxo-dodecanoyl-ACP:NADP+ oxidoreductase | NADPH + H+ + 11-methyl-3-oxo-dodecanoyl-ACP <-> NADP + 11-methyl-3-hydroxy-dodecanoyl-ACP | cytosol | 1.1.1.0 | PPHA_RS02865 and PPHA_RS01015 | -
rxn05398_c0: 11-methyl-3-hydroxy-dodecanoyl-ACP hydro-lyase | 11-methyl-3-hydroxy-dodecanoyl-ACP -> H2O + 11-methyl-trans-dodec-2-enoyl-ACP | cytosol | 4.2.1.0 | - | -
rxn05442_c0: 11-methyl-trans-dodec-2-enoyl-ACP:NAD+ oxidoreductase (A-specific) | NADH + H+ + 11-methyl-trans-dodec-2-enoyl-ACP -> NAD + 11-methyl-dodecanoyl-ACP | cytosol | 1.3.1.0 | PPHA_RS10955 | -
rxn05400_c0: 11-methyl-dodecanoyl-ACP:malonyl-[acyl-carrier-protein] C-acyltransferase (decarboxylating) | Malonyl-acyl-carrierprotein- + 11-methyl-dodecanoyl-ACP -> CO2 + ACP + 13-methyl-3-oxo-tetra-decanoyl-ACP | cytosol | 2.3.1.0 | PPHA_RS01005 and PPHA_RS01025 | -
rxn05401_c0: 13-methyl-3-oxo-tetra-decanoyl-ACP:NADP+ oxidoreductase | NADPH + H+ + 13-methyl-3-oxo-tetra-decanoyl-ACP <-> NADP + 13-methyl-3-hydroxy-tetra-decanoyl-ACP | cytosol | 1.1.1.0 | PPHA_RS02865 and PPHA_RS01015 | -
rxn05402_c0: 13-methyl-3-hydroxy-tetra-decanoyl-ACP hydro-lyase | 13-methyl-3-hydroxy-tetra-decanoyl-ACP -> H2O + 13-methyl-trans-tetra-dec-2-enoyl-ACP | cytosol | 4.2.1.0 | - | -
rxn05443_c0: 13-methyl-trans-tetra-dec-2-enoyl-ACP:NAD+ oxidoreductase (A-specific) | NADH + H+ + 13-methyl-trans-tetra-dec-2-enoyl-ACP -> NAD + 13-methyl-tetra-decanoyl-ACP | cytosol | 1.3.1.0 | PPHA_RS10955 | -
rxn05404_c0: 13-methyl-tetra-decanoyl-ACP:malonyl-[acyl-carrier-protein] C-acyltransferase (decarboxylating) | Malonyl-acyl-carrierprotein- + 13-methyl-tetra-decanoyl-ACP -> CO2 + ACP + 15-methyl-3-oxo-hexa-decanoyl-ACP | cytosol | 2.3.1.0 | PPHA_RS01025 and PPHA_RS01005 | -
rxn05405_c0: 15-methyl-3-oxo-hexa-decanoyl-ACP:NADP+ oxidoreductase | NADPH + H+ + 15-methyl-3-oxo-hexa-decanoyl-ACP <-> NADP + 15-methyl-3-hydroxy-hexa-decanoyl-ACP | cytosol | 1.1.1.0 | PPHA_RS01015 and PPHA_RS02865 | -
rxn05406_c0: 15-methyl-3-hydroxy-hexa-decanoyl-ACP hydro-lyase | 15-methyl-3-hydroxy-hexa-decanoyl-ACP -> H2O + 15-methyl-trans-hexa-dec-2-enoyl-ACP | cytosol | 4.2.1.0 | - | -
rxn05444_c0: 15-methyl-trans-hexa-dec-2-enoyl-ACP:NAD+ oxidoreductase (A-specific) | NADH + H+ + 15-methyl-trans-hexa-dec-2-enoyl-ACP -> NAD + 15-methyl-hexa-decanoyl-ACP | cytosol | 1.3.1.0 | PPHA_RS10955 | -
rxn05410_c0: 4-methyl-3-oxo-pentanoyl-ACP:NADP+ oxidoreductase | NADPH + H+ + 4-methyl-3-oxo-pentanoyl-ACP <-> NADP + 4-methyl-3-hydroxy-pentanoyl-ACP | cytosol | 1.1.1.0 | PPHA_RS01015 and PPHA_RS02865 | -